Pathway: Biosynthesis of cofactors - Variovorax sp. 38R
KEGG pathway vav01240
Organism: Variovorax sp. 38R (Prokaryotes > Bacteria > Betaproteobacteria > Variovorax)
The steps and any description are KEGG's general ones. This genome's genes are matched to them by orthology.
Only part of this genome's gene assignments is listed here.
Class: Pathway map

[Pimeloyl-ACP biosynthesis, BioC-BioH pathway, malonyl-ACP => pimeloyl-ACP (module M00572, complete in this genome)]
1. Malonyl-[acyl-carrier protein] => Malonyl-[acp] methyl ester. Reaction R09543.
2. Malonyl-[acp] methyl ester => 3-Ketoglutaryl-[acp] methyl ester. Malonyl-[acp] methyl ester + Malonyl-[acyl-carrier protein] <=> 3-Ketoglutaryl-[acp] methyl ester + CO2 + Acyl-carrier protein (R10115, EC 2.3.1.179, 2.3.1.41). Catalysed by 3-oxoacyl-[acyl-carrier-protein] synthase I: fabB (IG196_06915); 3-oxoacyl-[acyl-carrier-protein] synthase II: fabF (IG196_06135).
3. 3-Ketoglutaryl-[acp] methyl ester => 3-Hydroxyglutaryl-[acp] methyl ester. 3-Ketoglutaryl-[acp] methyl ester + NADPH + H+ <=> 3-Hydroxyglutaryl-[acp] methyl ester + NADP+ (R10116, EC 1.1.1.100). Catalysed by 3-oxoacyl-[acyl-carrier protein] reductase: fabG (IG196_14950).
4. 3-Hydroxyglutaryl-[acp] methyl ester => Enoylglutaryl-[acp] methyl ester. 3-Hydroxyglutaryl-[acp] methyl ester <=> Enoylglutaryl-[acp] methyl ester + H2O (R10117, EC 4.2.1.59). Catalysed by 3-hydroxyacyl-[acyl-carrier-protein] dehydratase: fabZ (IG196_13750).
5. Enoylglutaryl-[acp] methyl ester => Glutaryl-[acp] methyl ester. Enoylglutaryl-[acp] methyl ester + NADPH + H+ <=> Glutaryl-[acp] methyl ester + NADP+ (R10118, EC 1.3.1.10). Catalysed by enoyl-[acyl-carrier protein] reductase I: fabI (IG196_15265).
6. Glutaryl-[acp] methyl ester => 3-Ketopimeloyl-[acp] methyl ester. Glutaryl-[acp] methyl ester + Malonyl-[acyl-carrier protein] <=> 3-Ketopimeloyl-[acp] methyl ester + CO2 + Acyl-carrier protein (R10119, EC 2.3.1.179, 2.3.1.41). Catalysed by 3-oxoacyl-[acyl-carrier-protein] synthase I: fabB; 3-oxoacyl-[acyl-carrier-protein] synthase II: fabF.
7. 3-Ketopimeloyl-[acp] methyl ester => 3-Hydroxypimeloyl-[acp] methyl ester. 3-Ketopimeloyl-[acp] methyl ester + NADPH + H+ <=> 3-Hydroxypimeloyl-[acp] methyl ester + NADP+ (R10120, EC 1.1.1.100). Catalysed by 3-oxoacyl-[acyl-carrier protein] reductase: fabG.
8. 3-Hydroxypimeloyl-[acp] methyl ester => Enoylpimeloyl-[acp] methyl ester. 3-Hydroxypimeloyl-[acp] methyl ester <=> Enoylpimeloyl-[acp] methyl ester + H2O (R10121, EC 4.2.1.59). Catalysed by 3-hydroxyacyl-[acyl-carrier-protein] dehydratase: fabZ.
9. Enoylpimeloyl-[acp] methyl ester => Pimeloyl-[acyl-carrier protein] methyl ester. Enoylpimeloyl-[acp] methyl ester + NADPH + H+ <=> Pimeloyl-[acyl-carrier protein] methyl ester + NADP+ (R10122, EC 1.3.1.10). Catalysed by enoyl-[acyl-carrier protein] reductase I: fabI.
10. Pimeloyl-[acyl-carrier protein] methyl ester => Pimeloyl-[acyl-carrier protein]. Reaction R09725.

[NAD biosynthesis, aspartate => quinolinate => NAD (module M00115, complete in this genome)]
1. L-Aspartate => Iminoaspartate. L-Aspartate + Oxygen <=> Iminoaspartate + Hydrogen peroxide (R00481, EC 1.4.3.16). Catalysed by L-aspartate oxidase: nadB (IG196_23790).
2. Iminoaspartate => Quinolinate. Quinolinate + 2 H2O + Orthophosphate <=> Iminoaspartate + Glycerone phosphate (R04292, EC 2.5.1.72). Catalysed by quinolinate synthase: nadA (IG196_23815).
3. Quinolinate => Nicotinate D-ribonucleotide. Nicotinate D-ribonucleotide + Diphosphate + CO2 <=> Quinolinate + 5-Phospho-alpha-D-ribose 1-diphosphate (R03348, EC 2.4.2.19). Catalysed by nicotinate-nucleotide pyrophosphorylase (carboxylating): nadC (IG196_23820).
4. Nicotinate D-ribonucleotide => Deamino-NAD+. ATP + Nicotinate D-ribonucleotide <=> Diphosphate + Deamino-NAD+ (R03005, EC 2.7.7.18). Catalysed by nicotinate-nucleotide adenylyltransferase: nadD (IG196_15545).
5. Deamino-NAD+ => NAD+. ATP + Deamino-NAD+ + Ammonia <=> AMP + Diphosphate + NAD+ (R00189, EC 6.3.1.5). Catalysed by NAD+ synthase: nadE (IG196_01945).

[Biotin biosynthesis, pimeloyl-ACP/CoA => biotin (module M00123, complete in this genome)]
1. Pimeloyl-[acyl-carrier protein] => 8-Amino-7-oxononanoate. Pimeloyl-[acyl-carrier protein] + L-Alanine <=> 8-Amino-7-oxononanoate + Acyl-carrier protein + CO2 (R10124, EC 2.3.1.47). Catalysed by 8-amino-7-oxononanoate synthase: bioF (IG196_14120).
2. New starting compound: Pimeloyl-CoA => 8-Amino-7-oxononanoate. Pimeloyl-CoA + L-Alanine <=> 8-Amino-7-oxononanoate + CoA + CO2 (R03210, EC 2.3.1.47). Catalysed by 8-amino-7-oxononanoate synthase: bioF.
3. 8-Amino-7-oxononanoate => 7,8-Diaminononanoate. Reaction R03231.
4. 7,8-Diaminononanoate => Dethiobiotin. ATP + 7,8-Diaminononanoate + CO2 <=> ADP + Orthophosphate + Dethiobiotin (R03182, EC 6.3.3.3). Catalysed by dethiobiotin synthetase: bioD (IG196_14125).
5. Dethiobiotin => Biotin. Dethiobiotin + Sulfur donor + 2 S-Adenosyl-L-methionine + 2 e- + 2 H+ <=> Biotin + 2 L-Methionine + 2 5'-Deoxyadenosine (R01078, EC 2.8.1.6). Catalysed by biotin synthase: bioB (IG196_18155).

[Lipoic acid biosynthesis, plants and bacteria, octanoyl-ACP => dihydrolipoyl-E2/H (module M00881, complete in this genome)]
1. Octanoyl-[acp] => [Lipoyl-carrier protein E2]-N6-octanoyl-L-lysine. Octanoyl-[acp] + Lipoyl-carrier protein E2 <=> [Lipoyl-carrier protein E2]-N6-octanoyl-L-lysine + Acyl-carrier protein (R12427, EC 2.3.1.181). Catalysed by lipoyl(octanoyl) transferase: lipB (IG196_27925).
2. [Lipoyl-carrier protein E2]-N6-octanoyl-L-lysine => Enzyme N6-(dihydrolipoyl)lysine. [Lipoyl-carrier protein E2]-N6-octanoyl-L-lysine + [Fe-S] cluster scaffold protein carrying a [4Fe-4S]2+ cluster + 2 S-Adenosyl-L-methionine + 2 Reduced [2Fe-2S] ferredoxin + 8 H+ <=> Enzyme N6-(dihydrolipoyl)lysine + [Fe-S] cluster scaffold protein + 2 Hydrogen sulfide + 4 Fe2+ + 2 L-Methionine + 2 5'-Deoxyadenosine + 2 Oxidized [2Fe-2S] ferredoxin (R12423, EC 2.8.1.8). Catalysed by lipoyl synthase: lipA (IG196_27930).
3. From the substrate of step 1: Octanoyl-[acp] => [Glycine cleavage system H]-N6-octanoyl-L-lysine. Octanoyl-[acp] + Glycine cleavage system H <=> [Glycine cleavage system H]-N6-octanoyl-L-lysine + Acyl-carrier protein (R12428, EC 2.3.1.181). Catalysed by lipoyl(octanoyl) transferase: lipB.
4. [Glycine cleavage system H]-N6-octanoyl-L-lysine => Dihydrolipoylprotein. [Glycine cleavage system H]-N6-octanoyl-L-lysine + [Fe-S] cluster scaffold protein carrying a [4Fe-4S]2+ cluster + 2 S-Adenosyl-L-methionine + 2 Reduced [2Fe-2S] ferredoxin + 8 H+ <=> Dihydrolipoylprotein + [Fe-S] cluster scaffold protein + 2 Hydrogen sulfide + 4 Fe2+ + 2 L-Methionine + 2 5'-Deoxyadenosine + 2 Oxidized [2Fe-2S] ferredoxin (R12424, EC 2.8.1.8). Catalysed by lipoyl synthase: lipA.

[Adenine ribonucleotide biosynthesis, IMP => ADP,ATP (module M00049, complete in this genome)]
1. IMP => N6-(1,2-Dicarboxyethyl)-AMP. Reaction R01135.
2. N6-(1,2-Dicarboxyethyl)-AMP => AMP. N6-(1,2-Dicarboxyethyl)-AMP <=> Fumarate + AMP (R01083, EC 4.3.2.2). Catalysed by adenylosuccinate lyase: purB (IG196_30025).
3. AMP => ADP. ATP + AMP <=> 2 ADP (R00127, EC 2.7.4.3). Catalysed by adenylate kinase: adk (IG196_13885).
4. ADP => ATP. ATP + NDP <=> ADP + Nucleoside triphosphate (R00331, EC 2.7.4.6). Catalysed by nucleoside-diphosphate kinase: ndk (IG196_17795).

[Coenzyme A biosynthesis, pantothenate => CoA (module M00120, complete in this genome)]
1. Pantothenate => D-4'-Phosphopantothenate. Reaction R03018.
2. D-4'-Phosphopantothenate => (R)-4'-Phosphopantothenoyl-L-cysteine. CTP + D-4'-Phosphopantothenate + L-Cysteine <=> CMP + Diphosphate + (R)-4'-Phosphopantothenoyl-L-cysteine (R04231, EC 6.3.2.5). Catalysed by phosphopantothenoylcysteine decarboxylase / phosphopantothenate---cysteine ligase: coaBC (IG196_10560).
3. (R)-4'-Phosphopantothenoyl-L-cysteine => Pantetheine 4'-phosphate. (R)-4'-Phosphopantothenoyl-L-cysteine <=> Pantetheine 4'-phosphate + CO2 (R03269, EC 4.1.1.36). Catalysed by phosphopantothenoylcysteine decarboxylase / phosphopantothenate---cysteine ligase: coaBC.
4. Pantetheine 4'-phosphate => Dephospho-CoA. ATP + Pantetheine 4'-phosphate <=> Diphosphate + Dephospho-CoA (R03035, EC 2.7.7.3). Catalysed by pantetheine-phosphate adenylyltransferase: coaD (IG196_25545).
5. Dephospho-CoA => CoA. Reaction R00130.

[NAD biosynthesis, tryptophan => quinolinate => NAD (module M00912, partly present)]
1. L-Tryptophan => L-Formylkynurenine. Reaction R00678.
2. L-Formylkynurenine => L-Kynurenine. L-Formylkynurenine + H2O <=> Formate + L-Kynurenine (R01959, EC 3.5.1.9). Catalysed by arylformamidase: kynB (IG196_22420).
3. L-Kynurenine => 3-Hydroxy-L-kynurenine. Reaction R01960.
4. 3-Hydroxy-L-kynurenine => 3-Hydroxyanthranilate. 3-Hydroxy-L-kynurenine + H2O <=> 3-Hydroxyanthranilate + L-Alanine (R02668, EC 3.7.1.3). Catalysed by kynureninase: kynU (IG196_22425).
5. 3-Hydroxyanthranilate => 2-Amino-3-carboxymuconate semialdehyde. Reaction R02665.
6. 2-Amino-3-carboxymuconate semialdehyde => Quinolinate. Quinolinate + H2O <=> 2-Amino-3-carboxymuconate semialdehyde (R04293). Non-enzymatic.
7. Quinolinate => Nicotinate D-ribonucleotide. Reaction R03348 (nadC), as in step 3 of module M00115.
8. Nicotinate D-ribonucleotide => Deamino-NAD+. Reaction R03005 (nadD), as in step 4 of module M00115.
9. Deamino-NAD+ => NAD+. Reaction R00189 (nadE), as in step 5 of module M00115.

[Thiamine biosynthesis, archaea, AIR (+ NAD+) => TMP/TPP (module M00896, partly present)]
1. Glycine + NAD+ => ADP-5-ethyl-4-methylthiazole-2-carboxylate. Reaction R12026.
2. ADP-5-ethyl-4-methylthiazole-2-carboxylate => 2-(2-Carboxy-4-methylthiazol-5-yl)ethyl phosphate. Reaction R10711.
3. New starting compound: Aminoimidazole ribotide => 4-Amino-2-methyl-5-(phosphooxymethyl)pyrimidine. Aminoimidazole ribotide + S-Adenosyl-L-methionine <=> 4-Amino-2-methyl-5-(phosphooxymethyl)pyrimidine + 5'-Deoxyadenosine + L-Methionine + Formate + CO (R03472, EC 4.1.99.17). Catalysed by phosphomethylpyrimidine synthase: thiC (IG196_27280).
4. 4-Amino-2-methyl-5-(phosphooxymethyl)pyrimidine => 4-Amino-5-hydroxymethyl-2-methylpyrimidine diphosphate. Reaction R04509.
5. 4-Amino-5-hydroxymethyl-2-methylpyrimidine diphosphate + 2-(2-Carboxy-4-methylthiazol-5-yl)ethyl phosphate => Thiamin monophosphate. 4-Amino-5-hydroxymethyl-2-methylpyrimidine diphosphate + 2-(2-Carboxy-4-methylthiazol-5-yl)ethyl phosphate <=> Thiamin monophosphate + Diphosphate + CO2 (R10712, EC 2.5.1.3). Catalysed by thiamine-phosphate pyrophosphorylase: thiE (IG196_16055).
6. Thiamin monophosphate => Thiamin diphosphate. ATP + Thiamin monophosphate <=> ADP + Thiamin diphosphate (R00617, EC 2.7.4.16). Catalysed by thiamine-monophosphate kinase: thiL (IG196_01480).

[Further reactions]
Uroporphyrinogen III => Precorrin 2. 2 S-Adenosyl-L-methionine + Uroporphyrinogen III <=> 2 S-Adenosyl-L-homocysteine + Precorrin 2 (R03194, EC 2.1.1.107). Catalysed by uroporphyrin-III C-methyltransferase: cobA (IG196_20125).
Hydrogenobyrinate a,c diamide => Cob(II)yrinate a,c diamide. Hydrogenobyrinate a,c diamide + Cobalt ion + ATP + H2O <=> Cob(II)yrinate a,c diamide + Orthophosphate + ADP + H+ (R05227, EC 6.6.1.2). Catalysed by cobaltochelatase CobN: cobN (IG196_13445), cobN (IG196_18495).
5-Aminolevulinate => Porphobilinogen. 2 5-Aminolevulinate <=> Porphobilinogen + 2 H2O (R00036, EC 4.2.1.24). Catalysed by porphobilinogen synthase: hemB (IG196_28225).
Porphobilinogen => Hydroxymethylbilane. 4 Porphobilinogen + H2O <=> Hydroxymethylbilane + 4 Ammonia (R00084, EC 2.5.1.61). Catalysed by hydroxymethylbilane synthase: hemC (IG196_06030).
Coproporphyrinogen III => Protoporphyrinogen IX. Coproporphyrinogen III + Oxygen <=> Protoporphyrinogen IX + 2 CO2 + 2 H2O (R03220, EC 1.3.3.3). Catalysed by coproporphyrinogen III oxidase: hemF (IG196_15550).
Coproporphyrinogen III => Protoporphyrinogen IX. Coproporphyrinogen III + 2 S-Adenosyl-L-methionine <=> Protoporphyrinogen IX + 2 CO2 + 2 L-Methionine + 2 5'-Deoxyadenosine (R06895, EC 1.3.98.3). Catalysed by oxygen-independent coproporphyrinogen III oxidase: hemN (IG196_24470).
GTP => 2,5-Diamino-6-(5-phospho-D-ribosylamino)pyrimidin-4(3H)-one. GTP + 4 H2O <=> Formate + 2,5-Diamino-6-(5-phospho-D-ribosylamino)pyrimidin-4(3H)-one + 2 Orthophosphate (R00425, EC 3.5.4.25). Catalysed by 3,4-dihydroxy 2-butanone 4-phosphate synthase / GTP cyclohydrolase II: ribB (IG196_12795).
2,5-Diamino-6-(5-phospho-D-ribosylamino)pyrimidin-4(3H)-one => 5-Amino-6-(5'-phosphoribosylamino)uracil. 2,5-Diamino-6-(5-phospho-D-ribosylamino)pyrimidin-4(3H)-one + H2O <=> 5-Amino-6-(5'-phosphoribosylamino)uracil + Ammonia (R03459, EC 3.5.4.26). Catalysed by diaminohydroxyphosphoribosylaminopyrimidine deaminase / 5-amino-6-(5-phosphoribosylamino)uracil reductase: ribD (IG196_12805).
5-Amino-6-(5'-phosphoribosylamino)uracil => 5-Amino-6-(5'-phospho-D-ribitylamino)uracil. 5-Amino-6-(5'-phospho-D-ribitylamino)uracil + NADP+ <=> 5-Amino-6-(5'-phosphoribosylamino)uracil + NADPH + H+ (R03458, EC 1.1.1.193). Catalysed by diaminohydroxyphosphoribosylaminopyrimidine deaminase / 5-amino-6-(5-phosphoribosylamino)uracil reductase: ribD.
D-Ribulose 5-phosphate => L-3,4-Dihydroxybutan-2-one 4-phosphate. D-Ribulose 5-phosphate <=> L-3,4-Dihydroxybutan-2-one 4-phosphate + Formate (R07281, EC 4.1.99.12). Catalysed by 3,4-dihydroxy 2-butanone 4-phosphate synthase / GTP cyclohydrolase II: ribB.
4-Hydroxybenzoate + all-trans-Polyprenyl diphosphate => 4-Hydroxy-3-polyprenylbenzoate. all-trans-Polyprenyl diphosphate + 4-Hydroxybenzoate <=> 4-Hydroxy-3-polyprenylbenzoate + Diphosphate (R05000, EC 2.5.1.39). Catalysed by 4-hydroxybenzoate polyprenyltransferase: ubiA (IG196_29200).
2-Polyprenyl-6-hydroxyphenol => 2-Polyprenyl-6-methoxyphenol. 2-Polyprenyl-6-hydroxyphenol + S-Adenosyl-L-methionine <=> 2-Polyprenyl-6-methoxyphenol + S-Adenosyl-L-homocysteine (R08769, EC 2.1.1.222). Catalysed by 2-polyprenyl-6-hydroxyphenyl methylase / 3-demethylubiquinone-9 3-methyltransferase: ubiG (IG196_07935).
5-Methoxy-2-methyl-3-(all-trans-polyprenyl)benzene-1,4-diol => 3-Demethylubiquinol. 5-Methoxy-2-methyl-3-(all-trans-polyprenyl)benzene-1,4-diol + Reduced acceptor + Oxygen <=> 3-Demethylubiquinol + Acceptor + H2O (R12067, EC 1.14.99.60). Catalysed by 3-demethoxyubiquinol 3-hydroxylase: coq7 (IG196_03815).
3-Demethylubiquinol => Ubiquinol. S-Adenosyl-L-methionine + 3-Demethylubiquinol <=> S-Adenosyl-L-homocysteine + Ubiquinol (R12657, EC 2.1.1.64). Catalysed by 2-polyprenyl-6-hydroxyphenyl methylase / 3-demethylubiquinone-9 3-methyltransferase: ubiG.
Cob(II)yrinate a,c diamide => Adenosyl cobyrinate a,c diamide. 2 ATP + 2 Cob(II)yrinate a,c diamide + [Reduced NADPH---hemoprotein reductase] <=> 2 Triphosphate + 2 Adenosyl cobyrinate a,c diamide + [Oxidized NADPH---hemoprotein reductase] (R12184, EC 2.5.1.17). Catalysed by cob(I)alamin adenosyltransferase: cobO (IG196_13425).
Dimethylbenzimidazole => N1-(5-Phospho-alpha-D-ribosyl)-5,6-dimethylbenzimidazole. Nicotinate D-ribonucleotide + Dimethylbenzimidazole <=> Nicotinate + N1-(5-Phospho-alpha-D-ribosyl)-5,6-dimethylbenzimidazole + H+ (R04148, EC 2.4.2.21). Catalysed by nicotinate-nucleotide--dimethylbenzimidazole phosphoribosyltransferase: cobT (IG196_13525).
N1-(5-Phospho-alpha-D-ribosyl)-5,6-dimethylbenzimidazole => alpha-Ribazole. N1-(5-Phospho-alpha-D-ribosyl)-5,6-dimethylbenzimidazole + H2O <=> alpha-Ribazole + Orthophosphate (R04594, EC 3.1.3.73). Catalysed by alpha-ribazole phosphatase: IG196_13535.
Adenosine-GDP-cobinamide + alpha-Ribazole => Cobamide coenzyme. Cobamide coenzyme + GMP <=> Adenosine-GDP-cobinamide + alpha-Ribazole (R05223, EC 2.7.8.26). Catalysed by adenosylcobinamide-GDP ribazoletransferase: IG196_13530.
7,8-Dihydroneopterin => 6-(Hydroxymethyl)-7,8-dihydropterin. 7,8-Dihydroneopterin <=> Glycolaldehyde + 6-(Hydroxymethyl)-7,8-dihydropterin (R03504, EC 4.1.2.25). Catalysed by 7,8-dihydroneopterin aldolase/epimerase/oxygenase: IG196_03290.
6-(Hydroxymethyl)-7,8-dihydropterin => Dihydropteroate. 6-(Hydroxymethyl)-7,8-dihydropterin + 4-Aminobenzoate <=> Dihydropteroate + H2O (R03066, EC 2.5.1.15). Catalysed by dihydropteroate synthase: folP (IG196_13820).
6-Hydroxymethyl-7,8-dihydropterin diphosphate => Dihydropteroate. 6-Hydroxymethyl-7,8-dihydropterin diphosphate + 4-Aminobenzoate <=> Diphosphate + Dihydropteroate (R03067, EC 2.5.1.15). Catalysed by dihydropteroate synthase: folP.
Dihydropteroate => Dihydrofolate. ATP + Dihydropteroate + L-Glutamate <=> ADP + Orthophosphate + Dihydrofolate (R02237, EC 6.3.2.12, 6.3.2.17). Catalysed by dihydrofolate synthase / folylpolyglutamate synthase: folC (IG196_21875).
D-Glucose 1-phosphate => UDP-glucose. UTP + D-Glucose 1-phosphate <=> Diphosphate + UDP-glucose (R00289, EC 2.7.7.9). Catalysed by UTP--glucose-1-phosphate uridylyltransferase: galU (IG196_05460).
2-Oxo-3-hydroxy-4-phosphobutanoate <=> O-Phospho-4-hydroxy-L-threonine. O-Phospho-4-hydroxy-L-threonine + 2-Oxoglutarate <=> 2-Oxo-3-hydroxy-4-phosphobutanoate + L-Glutamate (R05085, EC 2.6.1.52). Catalysed by phosphoserine aminotransferase: serC (IG196_07915).
3-Amino-2-oxopropyl phosphate => Pyridoxine phosphate. 3-Amino-2-oxopropyl phosphate + 1-Deoxy-D-xylulose 5-phosphate <=> Pyridoxine phosphate + Orthophosphate + 2 H2O (R05838, EC 2.6.99.2). Catalysed by pyridoxine 5-phosphate synthase: IG196_06200.
Pyridoxine phosphate => Pyridoxal phosphate. Pyridoxine phosphate + Oxygen <=> Hydrogen peroxide + Pyridoxal phosphate (R00278, EC 1.4.3.5). Catalysed by pyridoxamine 5'-phosphate oxidase: pdxH (IG196_21520).
3-Methyl-2-oxobutanoic acid => 2-Dehydropantoate. 5,10-Methylenetetrahydrofolate + 3-Methyl-2-oxobutanoic acid + H2O <=> Tetrahydrofolate + 2-Dehydropantoate (R01226, EC 2.1.2.11). Catalysed by 3-methyl-2-oxobutanoate hydroxymethyltransferase: panB (IG196_23795).
L-Glutamine => Carbamoyl phosphate. 2 ATP + L-Glutamine + HCO3- + H2O <=> 2 ADP + Orthophosphate + L-Glutamate + Carbamoyl phosphate (R00575, EC 6.3.5.5). Catalysed by carbamoyl-phosphate synthase large subunit: carB (IG196_13780); carbamoyl-phosphate synthase small subunit: carA (IG196_13775).
Orotate + 5-Phospho-alpha-D-ribose 1-diphosphate => Orotidine 5'-phosphate. Orotidine 5'-phosphate + Diphosphate <=> Orotate + 5-Phospho-alpha-D-ribose 1-diphosphate (R01870, EC 2.4.2.10). Catalysed by orotate phosphoribosyltransferase: pyrE (IG196_00435).
Orotidine 5'-phosphate => UMP. Orotidine 5'-phosphate <=> UMP + CO2 (R00965, EC 4.1.1.23). Catalysed by orotidine-5'-phosphate decarboxylase: pyrF (IG196_06610), pyrF (IG196_29550).
GTP => (8S)-3',8-Cyclo-7,8-dihydroguanosine 5'-triphosphate. GTP + S-Adenosyl-L-methionine + Reduced acceptor <=> (8S)-3',8-Cyclo-7,8-dihydroguanosine 5'-triphosphate + 5'-Deoxyadenosine + L-Methionine + Acceptor (R09394, EC 4.1.99.22). Catalysed by GTP 3',8-cyclase: moaA (IG196_16435).
(8S)-3',8-Cyclo-7,8-dihydroguanosine 5'-triphosphate => Precursor Z. (8S)-3',8-Cyclo-7,8-dihydroguanosine 5'-triphosphate + H2O <=> Precursor Z + Diphosphate (R11372, EC 4.6.1.17). Catalysed by cyclic pyranopterin monophosphate synthase: moaC (IG196_30070).
Molybdopterin => Adenylated molybdopterin. ATP + Molybdopterin <=> Diphosphate + Adenylated molybdopterin (R09726, EC 2.7.7.75). Catalysed by molybdopterin adenylyltransferase: mog (IG196_20230).
3-Aminopropanal => beta-Alanine. 3-Aminopropanal + NAD+ + H2O <=> beta-Alanine + NADH + H+ (R00904, EC 1.2.1.3). Catalysed by aldehyde dehydrogenase (NAD+): IG196_09130, IG196_24635.
8-Amino-7-(carboxyamino)nonanoate => Dethiobiotin. 8-Amino-7-(carboxyamino)nonanoate + ATP <=> Dethiobiotin + ADP + Orthophosphate (R12934, EC 6.3.3.3). Catalysed by dethiobiotin synthetase: bioD.
UDP <=> UTP. ATP + UDP <=> ADP + UTP (R00156, EC 2.7.4.6). Catalysed by nucleoside-diphosphate kinase: ndk.
CTP <=> CDP. ATP + CDP <=> ADP + CTP (R00570, EC 2.7.4.6). Catalysed by nucleoside-diphosphate kinase: ndk.
5,10-Methylenetetrahydrofolate <=> 5,10-Methenyltetrahydrofolate. 5,10-Methylenetetrahydrofolate + NADP+ <=> 5,10-Methenyltetrahydrofolate + NADPH (R01220, EC 1.5.1.5). Catalysed by methylenetetrahydrofolate dehydrogenase (NADP+) / methenyltetrahydrofolate cyclohydrolase: folD (IG196_17930).
5,10-Methenyltetrahydrofolate <=> 10-Formyltetrahydrofolate. 5,10-Methenyltetrahydrofolate + H2O <=> 10-Formyltetrahydrofolate + H+ (R01655, EC 3.5.4.9). Catalysed by methylenetetrahydrofolate dehydrogenase (NADP+) / methenyltetrahydrofolate cyclohydrolase: folD.
gamma-L-Glutamyl-L-cysteine => Glutathione. ATP + gamma-L-Glutamyl-L-cysteine + Glycine <=> ADP + Orthophosphate + Glutathione (R00497, EC 6.3.2.3). Catalysed by glutathione synthase: gshB (IG196_01175).
7,8-Dihydroneopterin 3'-triphosphate => Dihydroneopterin phosphate. 7,8-Dihydroneopterin 3'-triphosphate + H2O <=> Dihydroneopterin phosphate + Diphosphate (R04638, EC 3.6.1.67). Catalysed by dihydroneopterin triphosphate diphosphatase: nudB (IG196_23930).
Chorismate => 4-Amino-4-deoxychorismate. Chorismate + L-Glutamine <=> 4-Amino-4-deoxychorismate + L-Glutamate (R01716, EC 2.6.1.85). Catalysed by para-aminobenzoate synthetase / 4-amino-4-deoxychorismate lyase: pabB (IG196_21305).
4-Amino-4-deoxychorismate => 4-Aminobenzoate. 4-Amino-4-deoxychorismate <=> 4-Aminobenzoate + Pyruvate (R05553, EC 4.1.3.38). Catalysed by para-aminobenzoate synthetase / 4-amino-4-deoxychorismate lyase: pabB.
4-Methyl-5-(2-phosphooxyethyl)thiazole + 4-Amino-5-hydroxymethyl-2-methylpyrimidine diphosphate => Thiamin monophosphate. 4-Amino-5-hydroxymethyl-2-methylpyrimidine diphosphate + 4-Methyl-5-(2-phosphooxyethyl)thiazole <=> Diphosphate + Thiamin monophosphate (R03223, EC 2.5.1.3). Catalysed by thiamine-phosphate pyrophosphorylase: thiE.
Tetrahydrofolate <=> THF-L-glutamate. ATP + Tetrahydrofolate + L-Glutamate <=> ADP + Orthophosphate + THF-L-glutamate (R00942, EC 6.3.2.17). Catalysed by dihydrofolate synthase / folylpolyglutamate synthase: folC.
Enzyme N6-(dihydrolipoyl)lysine <=> Enzyme N6-(lipoyl)lysine. Enzyme N6-(dihydrolipoyl)lysine + NAD+ <=> Enzyme N6-(lipoyl)lysine + NADH + H+ (R07618, EC 1.8.1.4). Catalysed by dihydrolipoyl dehydrogenase: lpdA (IG196_17845), lpdA (IG196_17900).
Nicotinamide => Nicotinate. Nicotinamide + H2O <=> Nicotinate + Ammonia (R01268, EC 3.5.1.19). Catalysed by nicotinamidase/pyrazinamidase: pncA (IG196_31950).
Nicotinate => Nicotinate D-ribonucleotide. Nicotinate D-ribonucleotide + Diphosphate + ADP + Orthophosphate <=> Nicotinate + 5-Phospho-alpha-D-ribose 1-diphosphate + ATP + H2O + H+ (R01724, EC 6.3.4.21). Catalysed by nicotinate phosphoribosyltransferase: pncB (IG196_09900).
Cob(I)alamin => Cobamide coenzyme. ATP + Cob(I)alamin <=> Triphosphate + Cobamide coenzyme (R01492, EC 2.5.1.17). Catalysed by cob(I)alamin adenosyltransferase: cobO.
Reduced FMN => Dimethylbenzimidazole. Reduced FMN + Oxygen <=> Dimethylbenzimidazole + D-Erythrose 4-phosphate + H2O (R09083, EC 1.13.11.79). Catalysed by 5,6-dimethylbenzimidazole synthase: bluB (IG196_13430).
THF-polyglutamate <=> THF-polyglutamate. ATP + THF-polyglutamate(n) + L-Glutamate <=> ADP + Orthophosphate + THF-polyglutamate(n+1) (R04241, EC 6.3.2.17). Catalysed by dihydrofolate synthase / folylpolyglutamate synthase: folC.

[Other genes on the map]
folK (IG196_22310): 2-amino-4-hydroxy-6-hydroxymethyldihydropteridine diphosphokinase [K00950; EC 2.7.6.3]

[Modules complete in this genome]
Riboflavin biosynthesis, plants and bacteria, GTP => riboflavin/FMN/FAD (M00125)
Adenine ribonucleotide biosynthesis, IMP => ADP,ATP (M00049)
NAD biosynthesis, aspartate => quinolinate => NAD (M00115)
Pantothenate biosynthesis, valine/L-aspartate => pantothenate (M00119)
Coenzyme A biosynthesis, pantothenate => CoA (M00120)
Heme biosynthesis, plants and bacteria, glutamate => heme (M00121)
Cobalamin biosynthesis, cobyrinate a,c-diamide => cobalamin (M00122)
Biotin biosynthesis, pimeloyl-ACP/CoA => biotin (M00123)
Pimeloyl-ACP biosynthesis, BioC-BioH pathway, malonyl-ACP => pimeloyl-ACP (M00572)
Lipoic acid biosynthesis, plants and bacteria, octanoyl-ACP => dihydrolipoyl-E2/H (M00881)
